ASYNPD (opencobra/COBRA.papers): Taurine and hypotaurine metabolism
Organism: Homo sapiens
6 reactions and 5 genes.

- Oxygen + L-Cysteine → 2 H+ + 3-Sulfino-L-Alanine in the cytosol. Cysteine Oxidase (EC 1.13.11.20), encoded by CDO1. PMID 14514920.
- 2 H+ + 3-Sulfino-L-Alanine → CO2 + Hypotaurine in the cytosol. 3-Sulfino-L-Alanine Carboxy-Lyase (EC 4.1.1.15), encoded by CSAD or GAD1 or GAD2 or GAD1.
- Oxygen + 2 Hypotaurine → 2 Taurine in the cytosol. Hypotaurine Oxidase, no gene assigned. PMID 15189131. SAB mechanism follows uncertain information in PMID 15189131
- Sodium [cytosol] + Taurine [cytosol] ⇌ Taurine [peroxisome] + Sodium [peroxisome]. Taurine Transport (Sodium Symport) (Cytosol to Peroxisome), encoded by SLC6A6. PMID 8010975.
- Oxygen + 2 H+ + 2 3-Sulfino-L-Alanine → 2 L-Cysteic Acid in the cytosol. Cysteinesulfinic Acid Oxidase (EC 4.1.1.15), no gene assigned. as described in Bender (Nutritional biochmeistry of the vitamins, 2nd edition)  MM
- H+ + L-Cysteic Acid → CO2 + Taurine in the cytosol. 3-Sulfoalanine Carboxy-Lyase (EC 4.1.1.15), encoded by CSAD or GAD1 or GAD2 or GAD1.